One subsystem of iJN678_acetate (SBGlab/PROMICON), a genome-scale metabolic model of an organism or community that the file does not name: 5 reactions and 8 genes.
The model file names no subsystems; reactions are grouped by the subsystem or pathway that their identifiers have in BiGG, VMH, KEGG or MetaCyc, so a group may be only a fragment of its pathway.

reaction | equation | compartment | EC | gene rule | PMID
Glycolate oxidase | O2 + Glycolate → Hydrogen peroxide + Glyoxylate | cytosol | 1.1.3.15 | (SGL_RS13765 or SGL_RS09800) and SGL_RS03315 and SGL_RS04800 | -
2-dehydro-3-deoxy-phosphogluconate aldolase | 4 Hydroxy 2 oxoglutarate ⇌ Pyruvate + Glyoxylate | cytosol | 4.1.3.16, 4.1.3.42 | SGL_RS15700 | -
Serine-glyoxilate aminotransferase | Glyoxylate + L-Serine ⇌ Glycine + Hydroxypyruvate | cytosol | 2.6.1.45 | SGL_RS11200 | -
Glyoxylate dehydrogenase | H2O + O2 + Glyoxylate ⇌ H+ + Hydrogen peroxide + Oxalate | cytosol | 1.2.3.5 | SGL_RS11230 | -
Formate Dehydrogenase (ferrocytochrome c6) (periplasm) | 2 Ferricytochrome c6 [periplasm] + Formate [cytosol] → H+ [cytosol] + CO2 [cytosol] + 2 Ferrocytochrome c6 [periplasm] | several | - | SGL_RS06885 | -

Subsystem: Glyoxylate and dicarboxylate metabolism